Pseudomonas_fluorescens_SBW25_SEED_model (auz107/DS_Lab): Pentose phosphate pathway
Organism: Pseudomonas fluorescens
19 reactions and 25 genes.
The model file names no subsystems; reactions are grouped by the subsystem or pathway that their identifiers have in BiGG, VMH, KEGG or MetaCyc, so a group may be only a fragment of its pathway.

reaction | equation | compartment | EC | gene rule | PMID
beta-D-Glucose-6-phosphate:NADP+ 1-oxoreductase | NADP + beta-D-Glucose 6-phosphate <-> 6-phospho-D-glucono-1-5-lactone + NADPH + H+ | cytosol_0 | 1.1.1.49 | kb|g.392.peg.4612 or kb|g.392.peg.2742 | -
6-Phospho-D-glucono-1,5-lactone lactonohydrolase | 6-phospho-D-glucono-1-5-lactone + H2O -> 6-Phospho-D-gluconate + H+ | cytosol_0 | 3.1.1.31 | kb|g.392.peg.4514 | -
6-Phospho-D-gluconate hydro-lyase | 6-Phospho-D-gluconate -> H2O + 2-Keto-3-deoxy-6-phosphogluconate | cytosol_0 | 4.2.1.12 | kb|g.392.peg.4228 | -
2-dehydro-3-deoxy-D-gluconate-6-phosphate | 2-Keto-3-deoxy-6-phosphogluconate <-> Pyruvate + Glyceraldehyde3-phosphate | cytosol_0 | 4.1.2.14 | kb|g.392.peg.4360 and kb|g.392.peg.4360 | -
Sedoheptulose-7-phosphate:D-glyceraldehyde-3-phosphate | Glyceraldehyde3-phosphate + Sedoheptulose7-phosphate <-> D-Xylulose5-phosphate + ribose-5-phosphate | cytosol_0 | 2.2.1.1 | kb|g.392.peg.3940 or kb|g.392.peg.5738 or kb|g.392.peg.3394 or kb|g.392.peg.3215 | -
ATP:D-ribose 5-phosphotransferase | ATP + D-Ribose <-> ADP + ribose-5-phosphate | cytosol_0 | 2.7.1.15 | kb|g.392.peg.3887 | -
ATP:D-ribose-5-phosphate pyrophosphotransferase | ATP + ribose-5-phosphate <-> PRPP + AMP | cytosol_0 | 2.7.6.1 | kb|g.392.peg.6200 | -
D-Ribose-5-phosphate ketol-isomerase | ribose-5-phosphate <-> D-Ribulose5-phosphate | cytosol_0 | 5.3.1.6 | kb|g.392.peg.5763 | -
D-Ribulose-5-phosphate 3-epimerase | D-Ribulose5-phosphate <-> D-Xylulose5-phosphate | cytosol_0 | 5.1.3.1 | kb|g.392.peg.5413 | -
Sedoheptulose-7-phosphate:D-glyceraldehyde-3-phosphate | Glyceraldehyde3-phosphate + Sedoheptulose7-phosphate <-> D-fructose-6-phosphate + D-Erythrose4-phosphate | cytosol_0 | 2.2.1.2 | kb|g.392.peg.499 or kb|g.392.peg.3435 or kb|g.392.peg.1952 | -
ATP:2-dehydro-3-deoxy-D-gluconate 6-phosphotransferase | 2-keto-3-deoxygluconate + ATP <-> ADP + 2-Keto-3-deoxy-6-phosphogluconate | cytosol_0 | 2.7.1.45 | kb|g.392.peg.2362 | -
6-Phospho-D-gluconate:NADP+ 2-oxidoreductase (decarboxylating) | 6-Phospho-D-gluconate + NADP -> NADPH + D-Ribulose5-phosphate + CO2 | cytosol_0 | 1.1.1.44 | kb|g.392.peg.2733 | -
ATP:D-Gluconate 6-phosphotransferase | ATP + GLCN <-> 6-Phospho-D-gluconate + ADP | cytosol_0 | 2.7.1.12 | kb|g.392.peg.4584 | -
Deoxyribokinase | ADP + deoxyribose-5-phosphate <-> ATP + Thyminose | cytosol_0 | 2.7.1.15 | kb|g.392.peg.3887 | -
beta-D-Glucose:NAD+ 1-oxoreductase | NAD + beta-D-Glucose <-> NADH + H+ + Gluconolactone | cytosol_0 | 1.1.1.47 | kb|g.392.peg.2334 or kb|g.392.peg.1903 | -
D-Glucono-1,5-lactone lactonohydrolase | H2O + Gluconolactone -> H+ + GLCN | cytosol_0 | 3.1.1.17 | kb|g.392.peg.2316 | -
D-gluconate:NADP+ oxidoreductase | NADP + GLCN <-> 2-Dehydro-D-gluconate + NADPH + H+ | cytosol_0 | 1.1.1.215 | kb|g.392.peg.343 | -
D-Gluconate:(acceptor) 2-oxidoreductase | FAD + GLCN <-> FADH2 + 2-Dehydro-D-gluconate | cytosol_0 | 1.1.99.3 | kb|g.392.peg.2582 or kb|g.392.peg.2710 | -
beta-D-Glucose:NADP+ 1-oxoreductase | beta-D-Glucose + NADP <-> NADPH + H+ + Gluconolactone | cytosol_0 | 1.1.1.47 | kb|g.392.peg.2334 or kb|g.392.peg.1903 | -